Pathway: Steroid degradation - Stenotrophomonas sp. WZN-1
KEGG pathway sten00984
Organism: Stenotrophomonas sp. WZN-1 (Prokaryotes > Bacteria > other Gammaproteobacteria > Stenotrophomonas)
Derived from the reference map by orthology, which does not show that the pathway is active here.
Class: Metabolism > Xenobiotics biodegradation and metabolism

Reactions:
  3-[(3aS,4S,5R,7aS)-5-Hydroxy-7a-methyl-1-oxooctahydro-1H-inden-4-yl]-3-oxopropanoyl-CoA => Acetyl-CoA + (3aS,4S,5R,7aS)-5-Hydroxy-7a-methyl-1-oxooctahydro-1H-indene-4-carboxyl-CoA. 3-[(3aS,4S,5R,7aS)-5-Hydroxy-7a-methyl-1-oxooctahydro-1H-inden-4-yl]-3-oxopropanoyl-CoA + CoA <=> (3aS,4S,5R,7aS)-5-Hydroxy-7a-methyl-1-oxooctahydro-1H-indene-4-carboxyl-CoA + Acetyl-CoA (R13479, EC 2.3.1.16). Catalysed by acetyl-CoA acyltransferase: CCR98_08975.
  9-Carboxy-6-methyl-3,7-dioxononanoyl-CoA => Acetyl-CoA + 7-Carboxy-4-methyl-5-oxoheptanoyl-CoA. 9-Carboxy-6-methyl-3,7-dioxononanoyl-CoA + CoA <=> 7-Carboxy-4-methyl-5-oxoheptanoyl-CoA + Acetyl-CoA (R13483, EC 2.3.1.16). Catalysed by acetyl-CoA acyltransferase: CCR98_08975.
  3,24-Dioxocholest-4-en-26-oyl-CoA => Propanoyl-CoA + 3-Oxochol-4-en-24-oyl-CoA. 3,24-Dioxocholest-4-en-26-oyl-CoA + CoA <=> 3-Oxochol-4-en-24-oyl-CoA + Propanoyl-CoA (R13467, EC 2.3.1.16). Catalysed by acetyl-CoA acyltransferase: CCR98_08975.
  3,22-Dioxochol-4-en-24-oyl-CoA => Acetyl-CoA + 3-Oxopregnene-20-carboxyl-CoA. 3,22-Dioxochol-4-en-24-oyl-CoA + CoA <=> 3-Oxopregnene-20-carboxyl-CoA + Acetyl-CoA (R13471, EC 2.3.1.16). Catalysed by acetyl-CoA acyltransferase: CCR98_08975.
